One subsystem of GCA_006742065.1 (dienerlab/2026_strain_course), a genome-scale metabolic model of an organism or community that the file does not name: 3 reactions and 1 gene.

1. vanillin:NAD oxidoreductase, EC 1.2.1.67
   H2O + NAD + Vanillin -> 2 H+ + NADH + Vanillate  (cytosol)
   Genes: AP019716_1_2358

2. G6PDH1, EC 1.2.1.67
   NAD + D-glucose-6-phosphate -> H+ + NADH + 6-phospho-D-glucono-1-5-lactone  (cytosol)
   Genes: AP019716_1_2358

3. Vanillin: NAD oxidoreductase (34dhbald), EC 1.2.1.67
   H2O + NAD + Protocatechualdehyde <-> H+ + NADH + Protocatechuate  (cytosol)
   Genes: AP019716_1_2358

Subsystem: vanillin and vanillate degradation I